Cardiolipin Biosynthesis CL(18:1(9Z)/18:0/20:4(5Z,8Z,11Z,14Z)/18:0) (SMP0079164, PW080180)

Organism: Bos taurus
Category: Metabolic

Description:
Cardiolipin (CL) is an important component of the inner mitochondrial membrane where it constitutes about 20% of the total lipid composition. It is essential for the optimal function of numerous enzymes that are involved in mitochondrial energy metabolism. (Wikipedia) Cardiolipin biosynthesis occurs mainly in the mitochondria, but there also exists an alternative synthesis route for CDP-diacylglycerol that takes place in the endoplasmic reticulum. This second route may supplement this pathway. All membrane-localized enzymes are coloured dark green in the image. First, dihydroxyacetone phosphate (or glycerone phosphate) from glycolysis is used by the cytosolic enzyme glycerol-3-phosphate dehydrogenase [NAD(+)] to synthesize sn-glycerol 3-phosphate. Second, the mitochondrial outer membrane enzyme glycerol-3-phosphate acyltransferase esterifies an acyl-group to the sn-1 position of sn-glycerol 3-phosphate to form 1-acyl-sn-glycerol 3-phosphate (lysophosphatidic acid or LPA). Third, the enzyme 1-acyl-sn-glycerol-3-phosphate acyltransferase converts LPA into phosphatidic acid (PA or 1,2-diacyl-sn-glycerol 3-phosphate) by esterifying an acyl-group to the sn-2 position of the glycerol backbone. PA is then transferred to the inner mitochondrial membrane to continue cardiolipin synthesis. Fourth, magnesium-dependent phosphatidate cytidylyltransferase catalyzes the conversion of PA into CDP-diacylglycerol. Fifth, CDP-diacylglycerol--glycerol-3-phosphate 3-phosphatidyltransferase synthesizes phosphatidylglycerophosphate (PGP). Sixth, phosphatidylglycerophosphatase and protein-tyrosine phosphatase dephosphorylates PGP to form phosphatidylglycerol (PG). Last, cardiolipin synthase catalyzes the synthesis of cardiolipin by transferring a phosphatidyl group from a second CDP-diacylglycerol to PG. It requires a divalent metal cation cofactor.

Reactions and transport:
1. NADH + Dihydroxyacetone phosphate + Hydrogen Ion => NAD + Glycerol 3-phosphate; enzyme: Glycerol-3-phosphate dehydrogenase [NAD(+)], cytoplasmic (GPD1)
2. Oleoyl-CoA + Glycerol 3-phosphate => Coenzyme A + LPA(18:1(9Z)/0:0); enzyme: Dihydroxyacetone phosphate acyltransferase (GNPAT)
3. LPA(18:1(9Z)/0:0) + Stearoyl-CoA => Coenzyme A + PA(18:1(9Z)/18:0); enzyme: 1-acyl-sn-glycerol-3-phosphate acyltransferase delta (AGPAT4)
4. Transport: PA(18:1(9Z)/18:0) [Mitochondrial Outer Membrane] => PA(18:1(9Z)/18:0) [Mitochondrial Inner Membrane]
5. Cytidine triphosphate + PA(18:1(9Z)/18:0) => CDP-DG(18:1(9Z)/18:0) + Pyrophosphate; enzyme: Phosphatidate cytidylyltransferase 2 (CDS2); EC 2.7.7.41
6. CDP-DG(18:1(9Z)/18:0) + Glycerol 3-phosphate => Cytidine monophosphate + PGP(18:1(9Z)/18:0); enzyme: CDP-diacylglycerol--glycerol-3-phosphate 3-phosphatidyltransferase, mitochondrial (PGS1); EC 2.7.8.5
7. Water + PGP(18:1(9Z)/18:0) => PG(18:1(9Z)/18:0) + Phosphate; enzyme: Protein tyrosine phosphatase, mitochondrial 1 (PTPMT1)
8. CDP-DG(20:4(5Z,8Z,11Z,14Z)/18:0) + PG(18:1(9Z)/18:0) => Cytidine monophosphate + CL(18:1(9Z)/18:0/20:4(5Z,8Z,11Z,14Z)/18:0); enzyme: CRLS1 protein (CRLS1)

Linked pathways:
Glycolysis via Dihydroxyacetone phosphate

Proteins:
Glycerol-3-phosphate dehydrogenase [NAD(+)], cytoplasmic (GPD1, Q5EA88); Phosphatidate cytidylyltransferase 2 (CDS2, A0JNC1); Dihydroxyacetone phosphate acyltransferase (GNPAT, A4IF87); CDP-diacylglycerol--glycerol-3-phosphate 3-phosphatidyltransferase, mitochondrial (PGS1, Q2KJ28); CRLS1 protein (CRLS1, A5PJS7); Protein tyrosine phosphatase, mitochondrial 1 (PTPMT1, Q2NKZ7); 1-acyl-sn-glycerol-3-phosphate acyltransferase delta (AGPAT4, Q5E9R2)

Metabolites:
CDP-DG(18:1(9Z)/18:0); CDP-DG(20:4(5Z,8Z,11Z,14Z)/18:0); CL(18:1(9Z)/18:0/20:4(5Z,8Z,11Z,14Z)/18:0); Coenzyme A; Cytidine monophosphate; Cytidine triphosphate; Dihydroxyacetone phosphate; Glycerol 3-phosphate; Hydrogen Ion; LPA(18:1(9Z)/0:0); NAD; NADH; Oleoyl-CoA; PA(18:1(9Z)/18:0); PG(18:1(9Z)/18:0); PGP(18:1(9Z)/18:0); Phosphate; Pyrophosphate; Stearoyl-CoA; Water